Faecimonas_gallistercoris_corn_gapFilled_adapted (ParkinsonLab/Chicken_microbiome): peptidoglycan recycling I
Organism: an organism or community that the file does not name
3 reactions and 2 genes.

1. D-Glucosamine 1-phosphate 1,6-phosphomutase (rxn01485_c0), EC 5.4.2.10
   D-Glucosamine1-phosphate ⇌ D-Glucosamine phosphate  (cytosol)
   Genes: k141_339_4877_6241
   KEGG R02060; MetaNetX MNXR102526

2. UDP-N-acetylmuramate:NADP+ oxidoreductase (rxn02284_c0), EC 1.3.1.98, 1.1.1.158
   H+ + NADH + UDP-N-acetylglucosamine enolpyruvate → NAD + UDP-MurNAc  (cytosol)
   Genes: k141_396_8759_7863
   MetaNetX MNXR108012

3. UDP-N-acetylmuramate:NADP+ oxidoreductase (rxn02285_c0), EC 1.3.1.98, 1.1.1.158
   H+ + NADPH + UDP-N-acetylglucosamine enolpyruvate → NADP + UDP-MurNAc  (cytosol)
   Genes: k141_396_8759_7863
   MetaNetX MNXR105041